Rhamnosyltransferase subunit B (Rhamnosyltransferase chain B, rhlB, UniProt Q9HYD1)

Organism: Pseudomonas aeruginosa PAO1
EC: 2.4.1.-

Reactions catalysed:
dTDP-β-L-rhamnose + (3R)-(3-Hydroxyalkanoyloxy)alkanoate => Mono-rhamnolipid + dTDP + Hydrogen Ion
dTDP-β-L-rhamnose + HAA => monoRL + dTDP + Hydrogen Ion
dTDP-β-L-rhamnose + HAA(6:0(3-OH)/6:0(3-OH)) => monoRL(6:0(3-OH)/6:0(3-OH)) + dTDP + Hydrogen Ion
dTDP-β-L-rhamnose + HAA(6:0(3-OH)/8:0(3-OH)) => monoRL(6:0(3-OH)/8:0(3-OH)) + dTDP + Hydrogen Ion
dTDP-β-L-rhamnose + HAA(6:0(3-OH)/10:0(3-OH)) => monoRL(6:0(3-OH)/10:0(3-OH)) + dTDP + Hydrogen Ion
dTDP-β-L-rhamnose + HAA(6:0(3-OH)/12:0(3-OH)) => monoRL(6:0(3-OH)/12:0(3-OH)) + dTDP + Hydrogen Ion
dTDP-β-L-rhamnose + HAA(6:0(3-OH)/12:1(3-OH,5Z)) => monoRL(6:0(3-OH)/12:1(3-OH,5Z)) + dTDP + Hydrogen Ion
dTDP-β-L-rhamnose + HAA(6:0(3-OH)/12:1(3-OH,6Z)) => monoRL(6:0(3-OH)/12:1(3-OH,6Z)) + dTDP + Hydrogen Ion
dTDP-β-L-rhamnose + HAA(6:0(3-OH)/14:1(3-OH,5Z)) => monoRL(6:0(3-OH)/14:1(3-OH,5Z)) + dTDP + Hydrogen Ion
dTDP-β-L-rhamnose + HAA(6:0(3-OH)/14:1(3-OH,7Z)) => monoRL(6:0(3-OH)/14:1(3-OH,7Z)) + dTDP + Hydrogen Ion
dTDP-β-L-rhamnose + HAA(6:0(3-OH)/16:1(3-OH,9Z)) => monoRL(6:0(3-OH)/16:1(3-OH,9Z)) + dTDP + Hydrogen Ion
dTDP-β-L-rhamnose + HAA(8:0(3-OH)/6:0(3-OH)) => monoRL(8:0(3-OH)/6:0(3-OH)) + dTDP + Hydrogen Ion
dTDP-β-L-rhamnose + HAA(8:0(3-OH)/8:0(3-OH)) => monoRL(8:0(3-OH)/8:0(3-OH)) + dTDP + Hydrogen Ion
dTDP-β-L-rhamnose + HAA(8:0(3-OH)/10:0(3-OH)) => monoRL(8:0(3-OH)/10:0(3-OH)) + dTDP + Hydrogen Ion
dTDP-β-L-rhamnose + HAA(8:0(3-OH)/12:0(3-OH)) => monoRL(8:0(3-OH)/12:0(3-OH)) + dTDP + Hydrogen Ion
dTDP-β-L-rhamnose + HAA(8:0(3-OH)/12:1(3-OH,5Z)) => monoRL(8:0(3-OH)/12:1(3-OH,5Z)) + dTDP + Hydrogen Ion
dTDP-β-L-rhamnose + HAA(8:0(3-OH)/12:1(3-OH,6Z)) => monoRL(8:0(3-OH)/12:1(3-OH,6Z)) + dTDP + Hydrogen Ion
dTDP-β-L-rhamnose + HAA(8:0(3-OH)/14:1(3-OH,5Z)) => monoRL(8:0(3-OH)/14:1(3-OH,5Z)) + dTDP + Hydrogen Ion
dTDP-β-L-rhamnose + HAA(8:0(3-OH)/14:1(3-OH,7Z)) => monoRL(8:0(3-OH)/14:1(3-OH,7Z)) + dTDP + Hydrogen Ion
dTDP-β-L-rhamnose + HAA(8:0(3-OH)/16:1(3-OH,9Z)) => monoRL(8:0(3-OH)/16:1(3-OH,9Z)) + dTDP + Hydrogen Ion
dTDP-β-L-rhamnose + HAA(10:0(3-OH)/6:0(3-OH)) => monoRL(10:0(3-OH)/6:0(3-OH)) + dTDP + Hydrogen Ion
dTDP-β-L-rhamnose + HAA(10:0(3-OH)/8:0(3-OH)) => monoRL(10:0(3-OH)/8:0(3-OH)) + dTDP + Hydrogen Ion
dTDP-β-L-rhamnose + HAA(10:0(3-OH)/10:0(3-OH)) => monoRL(10:0(3-OH)/10:0(3-OH)) + dTDP + Hydrogen Ion
dTDP-β-L-rhamnose + HAA(10:0(3-OH)/12:0(3-OH)) => monoRL(10:0(3-OH)/12:0(3-OH)) + dTDP + Hydrogen Ion
dTDP-β-L-rhamnose + HAA(10:0(3-OH)/12:1(3-OH,5Z)) => monoRL(10:0(3-OH)/12:1(3-OH,5Z)) + dTDP + Hydrogen Ion
dTDP-β-L-rhamnose + HAA(10:0(3-OH)/12:1(3-OH,6Z)) => monoRL(10:0(3-OH)/12:1(3-OH,6Z)) + dTDP + Hydrogen Ion
dTDP-β-L-rhamnose + HAA(10:0(3-OH)/14:1(3-OH,5Z)) => monoRL(10:0(3-OH)/14:1(3-OH,5Z)) + dTDP + Hydrogen Ion
dTDP-β-L-rhamnose + HAA(10:0(3-OH)/14:1(3-OH,7Z)) => monoRL(10:0(3-OH)/14:1(3-OH,7Z)) + dTDP + Hydrogen Ion
dTDP-β-L-rhamnose + HAA(10:0(3-OH)/16:1(3-OH,9Z)) => monoRL(10:0(3-OH)/16:1(3-OH,9Z)) + dTDP + Hydrogen Ion
dTDP-β-L-rhamnose + HAA(12:0(3-OH)/6:0(3-OH)) => monoRL(12:0(3-OH)/6:0(3-OH)) + dTDP + Hydrogen Ion
dTDP-β-L-rhamnose + HAA(12:0(3-OH)/8:0(3-OH)) => monoRL(12:0(3-OH)/8:0(3-OH)) + dTDP + Hydrogen Ion
dTDP-β-L-rhamnose + HAA(12:0(3-OH)/10:0(3-OH)) => monoRL(12:0(3-OH)/10:0(3-OH)) + dTDP + Hydrogen Ion
dTDP-β-L-rhamnose + HAA(12:0(3-OH)/12:0(3-OH)) => monoRL(12:0(3-OH)/12:0(3-OH)) + dTDP + Hydrogen Ion
dTDP-β-L-rhamnose + HAA(12:0(3-OH)/12:1(3-OH,5Z)) => monoRL(12:0(3-OH)/12:1(3-OH,5Z)) + dTDP + Hydrogen Ion
dTDP-β-L-rhamnose + HAA(12:0(3-OH)/12:1(3-OH,6Z)) => monoRL(12:0(3-OH)/12:1(3-OH,6Z)) + dTDP + Hydrogen Ion
dTDP-β-L-rhamnose + HAA(12:0(3-OH)/14:1(3-OH,5Z)) => monoRL(12:0(3-OH)/14:1(3-OH,5Z)) + dTDP + Hydrogen Ion
dTDP-β-L-rhamnose + HAA(12:0(3-OH)/14:1(3-OH,7Z)) => monoRL(12:0(3-OH)/14:1(3-OH,7Z)) + dTDP + Hydrogen Ion
dTDP-β-L-rhamnose + HAA(12:0(3-OH)/16:1(3-OH,9Z)) => monoRL(12:0(3-OH)/16:1(3-OH,9Z)) + dTDP + Hydrogen Ion
dTDP-β-L-rhamnose + HAA(12:1(3-OH,5Z)/6:0(3-OH)) => monoRL(12:1(3-OH,5Z)/6:0(3-OH)) + dTDP + Hydrogen Ion
dTDP-β-L-rhamnose + HAA(12:1(3-OH,5Z)/8:0(3-OH)) => monoRL(12:1(3-OH,5Z)/8:0(3-OH)) + dTDP + Hydrogen Ion
dTDP-β-L-rhamnose + HAA(12:1(3-OH,5Z)/10:0(3-OH)) => monoRL(12:1(3-OH,5Z)/10:0(3-OH)) + dTDP + Hydrogen Ion
dTDP-β-L-rhamnose + HAA(12:1(3-OH,5Z)/12:0(3-OH)) => monoRL(12:1(3-OH,5Z)/12:0(3-OH)) + dTDP + Hydrogen Ion
dTDP-β-L-rhamnose + HAA(12:1(3-OH,5Z)/12:1(3-OH,5Z)) => monoRL(12:1(3-OH,5Z)/12:1(3-OH,5Z)) + dTDP + Hydrogen Ion
dTDP-β-L-rhamnose + HAA(12:1(3-OH,5Z)/12:1(3-OH,6Z)) => monoRL(12:1(3-OH,5Z)/12:1(3-OH,6Z)) + dTDP + Hydrogen Ion
dTDP-β-L-rhamnose + HAA(12:1(3-OH,5Z)/14:1(3-OH,5Z)) => monoRL(12:1(3-OH,5Z)/14:1(3-OH,5Z)) + dTDP + Hydrogen Ion
dTDP-β-L-rhamnose + HAA(12:1(3-OH,5Z)/14:1(3-OH,7Z)) => monoRL(12:1(3-OH,5Z)/14:1(3-OH,7Z)) + dTDP + Hydrogen Ion
dTDP-β-L-rhamnose + HAA(12:1(3-OH,5Z)/16:1(3-OH,9Z)) => monoRL(12:1(3-OH,5Z)/16:1(3-OH,9Z)) + dTDP + Hydrogen Ion
dTDP-β-L-rhamnose + HAA(12:1(3-OH,6Z)/6:0(3-OH)) => monoRL(12:1(3-OH,6Z)/6:0(3-OH)) + dTDP + Hydrogen Ion
dTDP-β-L-rhamnose + HAA(12:1(3-OH,6Z)/8:0(3-OH)) => monoRL(12:1(3-OH,6Z)/8:0(3-OH)) + dTDP + Hydrogen Ion
dTDP-β-L-rhamnose + HAA(12:1(3-OH,6Z)/10:0(3-OH)) => monoRL(12:1(3-OH,6Z)/10:0(3-OH)) + dTDP + Hydrogen Ion
dTDP-β-L-rhamnose + HAA(12:1(3-OH,6Z)/12:0(3-OH)) => monoRL(12:1(3-OH,6Z)/12:0(3-OH)) + dTDP + Hydrogen Ion
dTDP-β-L-rhamnose + HAA(12:1(3-OH,6Z)/12:1(3-OH,5Z)) => monoRL(12:1(3-OH,6Z)/12:1(3-OH,5Z)) + dTDP + Hydrogen Ion
dTDP-β-L-rhamnose + HAA(12:1(3-OH,6Z)/12:1(3-OH,6Z)) => monoRL(12:1(3-OH,6Z)/12:1(3-OH,6Z)) + dTDP + Hydrogen Ion
dTDP-β-L-rhamnose + HAA(12:1(3-OH,6Z)/14:1(3-OH,5Z)) => monoRL(12:1(3-OH,6Z)/14:1(3-OH,5Z)) + dTDP + Hydrogen Ion
dTDP-β-L-rhamnose + HAA(12:1(3-OH,6Z)/14:1(3-OH,7Z)) => monoRL(12:1(3-OH,6Z)/14:1(3-OH,7Z)) + dTDP + Hydrogen Ion
dTDP-β-L-rhamnose + HAA(12:1(3-OH,6Z)/16:1(3-OH,9Z)) => monoRL(12:1(3-OH,6Z)/16:1(3-OH,9Z)) + dTDP + Hydrogen Ion
dTDP-β-L-rhamnose + HAA(14:1(3-OH,5Z)/6:0(3-OH)) => monoRL(14:1(3-OH,5Z)/6:0(3-OH)) + dTDP + Hydrogen Ion
dTDP-β-L-rhamnose + HAA(14:1(3-OH,5Z)/8:0(3-OH)) => monoRL(14:1(3-OH,5Z)/8:0(3-OH)) + dTDP + Hydrogen Ion
dTDP-β-L-rhamnose + HAA(14:1(3-OH,5Z)/10:0(3-OH)) => monoRL(14:1(3-OH,5Z)/10:0(3-OH)) + dTDP + Hydrogen Ion
dTDP-β-L-rhamnose + HAA(14:1(3-OH,5Z)/12:0(3-OH)) => monoRL(14:1(3-OH,5Z)/12:0(3-OH)) + dTDP + Hydrogen Ion
dTDP-β-L-rhamnose + HAA(14:1(3-OH,5Z)/12:1(3-OH,5Z)) => monoRL(14:1(3-OH,5Z)/12:1(3-OH,5Z)) + dTDP + Hydrogen Ion
dTDP-β-L-rhamnose + HAA(14:1(3-OH,5Z)/12:1(3-OH,6Z)) => monoRL(14:1(3-OH,5Z)/12:1(3-OH,6Z)) + dTDP + Hydrogen Ion
dTDP-β-L-rhamnose + HAA(14:1(3-OH,5Z)/14:1(3-OH,5Z)) => monoRL(14:1(3-OH,5Z)/14:1(3-OH,5Z)) + dTDP + Hydrogen Ion
dTDP-β-L-rhamnose + HAA(14:1(3-OH,5Z)/14:1(3-OH,7Z)) => monoRL(14:1(3-OH,5Z)/14:1(3-OH,7Z)) + dTDP + Hydrogen Ion
dTDP-β-L-rhamnose + HAA(14:1(3-OH,5Z)/16:1(3-OH,9Z)) => monoRL(14:1(3-OH,5Z)/16:1(3-OH,9Z)) + dTDP + Hydrogen Ion
dTDP-β-L-rhamnose + HAA(14:1(3-OH,7Z)/6:0(3-OH)) => monoRL(14:1(3-OH,7Z)/6:0(3-OH)) + dTDP + Hydrogen Ion
dTDP-β-L-rhamnose + HAA(14:1(3-OH,7Z)/8:0(3-OH)) => monoRL(14:1(3-OH,7Z)/8:0(3-OH)) + dTDP + Hydrogen Ion
dTDP-β-L-rhamnose + HAA(14:1(3-OH,7Z)/10:0(3-OH)) => monoRL(14:1(3-OH,7Z)/10:0(3-OH)) + dTDP + Hydrogen Ion
dTDP-β-L-rhamnose + HAA(14:1(3-OH,7Z)/12:0(3-OH)) => monoRL(14:1(3-OH,7Z)/12:0(3-OH)) + dTDP + Hydrogen Ion
dTDP-β-L-rhamnose + HAA(14:1(3-OH,7Z)/12:1(3-OH,5Z)) => monoRL(14:1(3-OH,7Z)/12:1(3-OH,5Z)) + dTDP + Hydrogen Ion
dTDP-β-L-rhamnose + HAA(14:1(3-OH,7Z)/12:1(3-OH,6Z)) => monoRL(14:1(3-OH,7Z)/12:1(3-OH,6Z)) + dTDP + Hydrogen Ion
dTDP-β-L-rhamnose + HAA(14:1(3-OH,7Z)/14:1(3-OH,5Z)) => monoRL(14:1(3-OH,7Z)/14:1(3-OH,5Z)) + dTDP + Hydrogen Ion
dTDP-β-L-rhamnose + HAA(14:1(3-OH,7Z)/14:1(3-OH,7Z)) => monoRL(14:1(3-OH,7Z)/14:1(3-OH,7Z)) + dTDP + Hydrogen Ion
dTDP-β-L-rhamnose + HAA(14:1(3-OH,7Z)/16:1(3-OH,9Z)) => monoRL(14:1(3-OH,7Z)/16:1(3-OH,9Z)) + dTDP + Hydrogen Ion
dTDP-β-L-rhamnose + HAA(16:1(3-OH,9Z)/6:0(3-OH)) => monoRL(16:1(3-OH,9Z)/6:0(3-OH)) + dTDP + Hydrogen Ion
dTDP-β-L-rhamnose + HAA(16:1(3-OH,9Z)/8:0(3-OH)) => monoRL(16:1(3-OH,9Z)/8:0(3-OH)) + dTDP + Hydrogen Ion
dTDP-β-L-rhamnose + HAA(16:1(3-OH,9Z)/10:0(3-OH)) => monoRL(16:1(3-OH,9Z)/10:0(3-OH)) + dTDP + Hydrogen Ion
dTDP-β-L-rhamnose + HAA(16:1(3-OH,9Z)/12:0(3-OH)) => monoRL(16:1(3-OH,9Z)/12:0(3-OH)) + dTDP + Hydrogen Ion
dTDP-β-L-rhamnose + HAA(16:1(3-OH,9Z)/12:1(3-OH,5Z)) => monoRL(16:1(3-OH,9Z)/12:1(3-OH,5Z)) + dTDP + Hydrogen Ion
dTDP-β-L-rhamnose + HAA(16:1(3-OH,9Z)/12:1(3-OH,6Z)) => monoRL(16:1(3-OH,9Z)/12:1(3-OH,6Z)) + dTDP + Hydrogen Ion
dTDP-β-L-rhamnose + HAA(16:1(3-OH,9Z)/14:1(3-OH,5Z)) => monoRL(16:1(3-OH,9Z)/14:1(3-OH,5Z)) + dTDP + Hydrogen Ion
dTDP-β-L-rhamnose + HAA(16:1(3-OH,9Z)/14:1(3-OH,7Z)) => monoRL(16:1(3-OH,9Z)/14:1(3-OH,7Z)) + dTDP + Hydrogen Ion
dTDP-β-L-rhamnose + HAA(16:1(3-OH,9Z)/16:1(3-OH,9Z)) => monoRL(16:1(3-OH,9Z)/16:1(3-OH,9Z)) + dTDP + Hydrogen Ion